One subsystem of Actinoplanes_sp_OR16_lcp (mifne/co-cultivation-metabolic-atlas), a genome-scale metabolic model of Actinoplanes sp. OR16: 5 reactions and 11 genes.
The model file names no subsystems; reactions are grouped by the subsystem or pathway that their identifiers have in BiGG, VMH, KEGG or MetaCyc, so a group may be only a fragment of its pathway.

1. Isobutyryl-CoA mutase, EC 5.4.99.13
   Butanoyl-CoA ⇌ Isobutyryl-CoA  (cytosol)
   Genes: ACTI_14590 and ACTI_27940
   Rhea 13141, 13142; KEGG R01181; MetaNetX MNXR100777

2. Inositol 2-dehydrogenase, EC 1.1.1.18
   Myo-Inositol + Nicotinamide adenine dinucleotide → 2-Inosose + H+ + Nicotinamide adenine dinucleotide - reduced  (cytosol)
   Genes: ACTI_47260 or ACTI_69170 or ACTI_71980
   Rhea 16949, 16950; KEGG R01183; MetaNetX MNXR100842

3. 3-oxoacid CoA-transferase (Succinyl-CoA: acetoacetate), EC 2.8.3.5
   Acetoacetate + Succinyl-CoA ⇌ Acetoacetyl-CoA + Succinate  (cytosol)
   Genes: ACTI_51820 or (ACTI_51810 and ACTI_51820)
   Rhea 25480, 25481; KEGG R00410; MetaNetX MNXR102148

4. Fumarate reductase / succinate dehydrogenase (irreversible) (periplasmic, membrane potential dissipating)
   2 H+ [periplasm] + Menaquinone 8 [cytosol] + Succinate [cytosol] → Fumarate [cytosol] + 2 H+ [cytosol] + Menaquinol 8 [cytosol]
   Genes: ACTI_35930 and ACTI_35940 and ACTI_35950
   MetaNetX MNXR99638

5. Pyruvate,phosphate dikinase., EC 2.7.9.1
   ATP + Phosphate + Pyruvate → AMP + H+ + Phosphoenolpyruvate + Diphosphate  (cytosol)
   Genes: ACTI_75860
   Rhea 10756, 10757; KEGG R00206; MetaNetX MNXR103107

Subsystem: Central Metabolism